One subsystem of AGORA2 Staphylococcus aureus M0719, a genome-scale metabolic model of Staphylococcus aureus M0719, version 2.01: 5 reactions and 4 genes.

1. Propanoate:CoA ligase (AMP-forming) irreversible
   ATP + H+ + Propionate => Propinol adenylate + Diphosphate  (cytosol)
   Genes: U3A_RS16310

2. Propinol Adenylate:Coa Ligase (AMP-Forming) Ec:6.2.1.17 Ec:6.2.1.1
   Propinol adenylate + CoA <=> AMP + H+ + Propanoyl-CoA  (cytosol)
   Genes: U3A_RS16310

3. ATP:(R)-Glycerate 3-Phosphotransferase Ec:2.7.1.31
   ATP + D-glycerate => 3-Phospho-D-glycerate + ADP + H+  (cytosol)
   Genes: U3A_RS11040 or U3A_RS06020

4. Isocitrate:NADP+ Oxidoreductase (Decarboxylating) Ec:1.1.1.42
   Isocitrate + NADP+ <=> oxalatosuccinate(3-) + H+ + NADPH  (cytosol)
   Genes: U3A_RS16120

5. Oxalosuccinate:NADP+ Oxidoreductase (Decarboxylating) Ec:1.1.1.42
   oxalatosuccinate(3-) + H+ => 2-Oxoglutarate + CO2  (cytosol)
   Genes: U3A_RS16120

Subsystem: Unassigned